Pathway: Pentose phosphate pathway - Anaplasma phagocytophilum HZ2
KEGG pathway apy00030
Organism: Anaplasma phagocytophilum HZ2 (Prokaryotes > Bacteria > Alphaproteobacteria > Anaplasma)
Derived from the reference map by orthology, which does not show that the pathway is active here.
Class: Metabolism > Carbohydrate metabolism

Pentose phosphate pathway, non-oxidative phase, fructose-6P => ribose-5P (module M00007, complete in this genome):
(1) D-Fructose 6-phosphate + D-Glyceraldehyde 3-phosphate <=> D-Erythrose 4-phosphate + D-Xylulose 5-phosphate (R01067, EC 2.2.1.1). Catalysed by transketolase: YYU_01275, YYU_01615.
(2) D-Erythrose 4-phosphate + D-Fructose 6-phosphate <=> Sedoheptulose 7-phosphate + D-Glyceraldehyde 3-phosphate. Sedoheptulose 7-phosphate + D-Glyceraldehyde 3-phosphate <=> D-Erythrose 4-phosphate + D-Fructose 6-phosphate (R08575, EC 2.2.1.2). Catalysed by transaldolase: YYU_02410.
(3) Sedoheptulose 7-phosphate + D-Glyceraldehyde 3-phosphate <=> D-Ribose 5-phosphate + D-Xylulose 5-phosphate (R01641, EC 2.2.1.1). Catalysed by transketolase: YYU_01275, YYU_01615.
(4) D-Xylulose 5-phosphate <=> D-Ribulose 5-phosphate. D-Ribulose 5-phosphate <=> D-Xylulose 5-phosphate (R01529, EC 5.1.3.1). Catalysed by ribulose-phosphate 3-epimerase: YYU_00010.
(5) D-Ribulose 5-phosphate <=> D-Ribose 5-phosphate. D-Ribose 5-phosphate <=> D-Ribulose 5-phosphate (R01056, EC 5.3.1.6). Catalysed by ribose 5-phosphate isomerase B: YYU_03055.

Further reactions:
D-Fructose 1,6-bisphosphate <=> D-Glyceraldehyde 3-phosphate. D-Fructose 1,6-bisphosphate <=> Glycerone phosphate + D-Glyceraldehyde 3-phosphate (R01068, EC 4.1.2.13). Catalysed by fructose-bisphosphate aldolase, class I: YYU_05815.
D-Ribose 5-phosphate <=> 5-Phospho-alpha-D-ribose 1-diphosphate. ATP + D-Ribose 5-phosphate <=> AMP + 5-Phospho-alpha-D-ribose 1-diphosphate (R01049, EC 2.7.6.1). Catalysed by ribose-phosphate pyrophosphokinase: YYU_05115.
D-Fructose 1,6-bisphosphate => D-Fructose 6-phosphate. D-Fructose 1,6-bisphosphate + H2O <=> D-Fructose 6-phosphate + Orthophosphate (R00762, EC 3.1.3.11). Catalysed by fructose-1,6-bisphosphatase II: glpX (YYU_01070).

Modules complete in this genome:
PRPP biosynthesis, ribose-5P => PRPP (M00005)
Pentose phosphate pathway, non-oxidative phase, fructose-6P => ribose-5P (M00007)
